AGORA2 Actinomyces naeslundii str Howell 279: genome-scale metabolic model of Actinomyces naeslundii str Howell 279 (version 2.01)
AGORA2 reconstructs the metabolism of human-associated microbes: drafts from KBase/ModelSEED refined with the DEMETER pipeline (Heinken et al. 2023, PMID 36658342).

The model has 1184 reactions, 1063 metabolites and 767 genes. Metabolites by compartment: cytosol 929, extracellular space 134.

Subsystems (reactions, genes):
- Transport, extracellular: 149, 93
- Exchange/demand reaction: 147, 109
- Glycerophospholipid metabolism: 120, 24
- Fatty acid synthesis: 105, 8
- Nucleotide interconversion: 60, 33
- Cell wall biosynthesis: 40, 31
- Glycolysis/gluconeogenesis: 29, 30
- Valine, leucine, and isoleucine metabolism: 28, 17
- Arginine and proline metabolism: 21, 24
- Citric acid cycle: 21, 21
- Methionine and cysteine metabolism: 21, 21
- Folate metabolism: 20, 18
- Pyruvate metabolism: 18, 22
- Peptide metabolism: 18, 7
- Pentose phosphate pathway: 17, 18
- Ubiquinone and other terpenoid-quinone biosynthesis: 16, 7
- NAD metabolism: 15, 14
- Vitamin B2 metabolism: 14, 11
- Reactions with no subsystem: 14, 32
- Terpenoid backbone biosynthesis: 14, 8
- Fructose and mannose metabolism: 14, 19
- Starch and sucrose metabolism: 13, 13
- Histidine metabolism: 13, 12
- CoA synthesis: 12, 13
- Aminosugar metabolism: 12, 13
- Purine synthesis: 12, 13
- Glycine, serine, alanine, and threonine metabolism: 12, 13
- Pyrimidine catabolism: 12, 8
- Pyrimidine synthesis: 11, 12
- Inositol phosphate metabolism: 10, 11
- Purine catabolism: 10, 7
- Phenylalanine metabolism: 10, 14
- Propanoate metabolism: 9, 13
- Vitamin B12 metabolism: 9, 5
- Alanine and aspartate metabolism: 9, 11
- Vitamin B6 metabolism: 8, 9
- Pentose and glucuronate interconversions: 8, 11
- Urea cycle: 8, 10
- Tryptophan metabolism: 8, 12
- Thiamine metabolism: 8, 11
- Glutamate metabolism: 7, 7
- Sulfur metabolism: 7, 9
- Lysine metabolism: 6, 8
- Heme synthesis: 6, 6
- Unassigned: 6, 8
- Galactose metabolism: 5, 8
- Plant polysaccharide degradation: 5, 4
- Tyrosine metabolism: 4, 8
- Nucleotide salvage pathway: 4, 4
- Cholesterol metabolism: 4, 3
- Squalene and cholesterol synthesis: 4, 5
- Lipopolysaccharide biosynthesis: 3, 5
- Beta-alanine metabolism: 2, 3
- Fatty acid oxidation: 2, 1
- Nucleotide sugar metabolism: 2, 2
- Glyoxylate and dicarboxylate metabolism: 2, 2
- tRNA Charging: 2, 2
- ROS detoxification: 2, 3
- Glutathione metabolism: 1, 7
- Biotin metabolism: 1, 2
- Benzoate degradation: 1, 1
- Drug metabolism: 1, 2
- Heparan sulfate degradation: 1, 1
- Ascorbate and aldarate metabolism: 1, 1
- Tetrahydrobiopterin metabolism: 1, 1
- Miscellaneous: 1, 1
- O-glycan degradation: 1, 1
- Nitrogen metabolism: 1, 1
- Oxidative phosphorylation: 1, 1
- Vitamin A metabolism: 1, 1
- Butanoate metabolism: 1, 1
- Others: 1, 1
- CoA catabolism: 1, 2
- Bile acid synthesis: 1, 1

Biomass reaction biomass492: 0.0030965 10-Formyltetrahydrofolate + 0.0030965 2-Demethylmenaquinone 8 + 0.0030965 5-Methyltetrahydrofolate + 0.0030965 acyl carrier protein + 0.025011 Peptidoglycan polymer (n subunits) + 0.0030965 Adenosylcobalamin + 0.42793 L-alanine + 0.0030965 S-Adenosyl-L-methionine + 0.2467 L-arginine + 0.20083 L-asparagine + 0.20083 L-aspartate + 40.1102 ATP + 0.0030965 calcium(2+) + 0.0030965 Chloride + 0.010648 cardiolipin (tetraoctadecanoyl, n-C18:0) + 0.010648 cardiolipin (14-methyl-hexadecanoyl, anteiso-C17) + 0.010648 cardiolipin (15-methyl-hexadecanoyl, iso-C17) + 0.0030965 Coenzyme A + 0.0030965 Co2+ + 0.084104 CTP + 0.0030965 Cu2+ + 0.076146 L-cysteine + 0.010298 dATP + 0.021737 dCTP + 0.021737 dGTP + DNA replication + 0.010298 dTTP + 0.0030965 Flavin adenine dinucleotide oxidized + 0.0030965 Fe2+ + 0.0030965 Fe3+ + 0.21909 L-glutamine + 0.21909 L-glutamate + 0.50987 Glycine + 0.001806 glycerol teichoic acid (n=45), linked, unsubstituted + 0.001806 glycerol teichoic acid (n=45), linked, D-ala substituted + 0.001806 glycerol teichoic acid (n=45), linked, glucose substituted + 0.0030965 Reduced glutathione + 0.13541 GTP + 35.5403 Water + 0.079264 L-histidine + 0.2418 L-isoleucine + 0.0030965 potassium + 0.37539 L-leucine + 0.28544 L-lysine + 0.1278 L-methionine + 0.0030965 magnesium + 0.0030965 Mn2+ + 0.0030965 Menaquinone 8 + 0.0030965 Nicotinamide adenine dinucleotide + 0.0030965 Nicotinamide adenine dinucleotide phosphate + 0.010648 phosphatidylethanolamine (dioctadecanoyl, n-C18:0) + 0.010648 Phosphatidylethanolamine (14-methyl-hexadecanoyl, anteiso-C17) + 0.010648 Phosphatidylethanolamine (15-methyl-hexadecanoyl, iso-C17) + 0.010648 Phosphatidylglycerol (dioctadecanoyl, n-C18:0) + 0.010648 Phosphatidylglycerol (14-methyl-hexadecanoyl, anteiso-C17) + 0.010648 Phosphatidylglycerol (15-methyl-hexadecanoyl, iso-C17) + 0.15452 L-phenylalanine + 0.0030965 Protoheme + 0.18435 L-proline + Protein biosynthesis + 0.0030965 Putrescine + 0.0030965 Pyridoxal 5-phosphate + 0.0030965 Ubiquinone-8 + 0.0030965 Riboflavin + RNA transcription + 0.17946 L-serine + 0.0030965 Siroheme + 0.0030965 sulfate + 0.0030965 Spermidine + 0.001885 minor teichoic acid (acetylgalactosamine glucose phosphate, n=30) + 0.001806 teichuronic acid (GlcA + GalNac, 45 repeating unit) + 0.0030965 5,6,7,8-Tetrahydrofolate + 0.0030965 Thiamine diphosphate + 0.21107 L-threonine + 0.047202 L-tryptophan + 0.12068 L-tyrosine + 0.025011 Undecaprenyl diphosphate + 0.001806 UDP-D-glucuronate + 0.090832 UTP + 0.35223 L-valine + 0.0030965 Zinc => 0.025011 Peptidoglycan polymer (n-1 subunits) + 40 ADP + 0.0030965 apoprotein + Produced biomass + 0.0030965 Cobinamide + 0.0030965 5,6-Dimethylbenzimidazole + 40 proton + 39.9969 hydrogenphosphate + 0.48459 Diphosphate